Riboflavin metabolism in an organism or community that the file does not name
Subsystem of Automatically generated from KEGG database (eljungqvist/eciGEL), a genome-scale metabolic model of an organism or community that the file does not name. It holds 11 reactions and 9 genes.

- NADP+ + 5-Amino-6-(5'-phospho-D-ribitylamino)uracil <-> NADPH + H+ + 5-Amino-6-(5'-phosphoribosylamino)uracil in the cytosol. 5-amino-6-(5-phosphoribitylamino)uracil:NADP+ 1'-oxidoreductase (EC 1.1.1.193), encoded by IB49_03275. Included by getKEGGModelForOrganism (using HMMs)
- H2O + 2,5-Diamino-6-(5-phospho-D-ribosylamino)pyrimidin-4(3H)-one <-> Ammonia + 5-Amino-6-(5'-phosphoribosylamino)uracil in the cytosol. 2,5-Diamino-6-hydroxy-4-(5-phosphoribosylamino)-pyrimidine 2-aminohydrolase (EC 3.5.4.26), encoded by IB49_03275. Included by getKEGGModelForOrganism (using HMMs)
- NADP+ + Reduced FMN -> NADPH + FMN + 2 H+ in the cytosol. FMNH2:NADP+ oxidoreductase (EC 1.5.1.38, 1.5.1.39, 1.5.1.-), encoded by IB49_00225 or IB49_08425. Included by getKEGGModelForOrganism (using HMMs)
- ATP + FMN + H+ -> Diphosphate + FAD in the cytosol. ATP:FMN adenylyltransferase, encoded by IB49_16565.
- H2O + 5-Amino-6-(5'-phospho-D-ribitylamino)uracil -> Orthophosphate + 5-Amino-6-(1-D-ribitylamino)uracil in the cytosol. 5-amino-6-(5-phospho-D-ribitylamino)uracil phosphohydrolase (EC 3.1.3.104), encoded by IB49_14025. Included by getKEGGModelForOrganism (using HMMs)
- 5-Amino-6-(1-D-ribitylamino)uracil + L-3,4-Dihydroxybutan-2-one 4-phosphate -> 2 H2O + Orthophosphate + H+ + 6,7-Dimethyl-8-(D-ribityl)lumazine in the cytosol. 5-amino-6-(D-ribitylamino)uracil butanedionetransferase (EC 2.5.1.78), encoded by IB49_03260. Included by getKEGGModelForOrganism (using HMMs)
- H+ + 2 6,7-Dimethyl-8-(D-ribityl)lumazine -> Riboflavin + 5-Amino-6-(1-D-ribitylamino)uracil in the cytosol. 6,7-Dimethyl-8-(1-D-ribityl)lumazine:6,7-dimethyl-8-(1-D-ribityl)lumazine 2,3-butanediyltransferase (EC 2.5.1.9), encoded by IB49_03270. Included by getKEGGModelForOrganism (using HMMs)
- ATP + Riboflavin -> ADP + FMN + H+ in the cytosol. ATP:riboflavin 5'-phosphotransferase, encoded by IB49_16565.
- D-Ribulose 5-phosphate -> Formate + H+ + L-3,4-Dihydroxybutan-2-one 4-phosphate in the cytosol. D-ribulose 5-phosphate formate-lyase (L-3,4-dihydroxybutan-2-one 4-phosphate-forming) (EC 4.1.99.12), encoded by IB49_03265. Included by getKEGGModelForOrganism (using HMMs)
- NAD+ + FADH2 -> NADH + FAD + 2 H+ in the cytosol. FADH2:NAD+ oxidoreductase (EC 1.5.1.36, 1.5.1.37, 1.5.1.45), encoded by IB49_07205. Included by getKEGGModelForOrganism (using HMMs) Closed in the default model.
- NAD+ + Reduced riboflavin -> NADH + 2 H+ + Riboflavin in the cytosol. reduced-riboflavin:NAD+ oxidoreductase (EC 1.5.1.36, 1.5.1.41), encoded by IB49_07205. Included by getKEGGModelForOrganism (using HMMs)